lactis_Resveratrol (AndrasHartmann/OptPipe): GlycolysisGluconeogenesis
Organism: Lactococcus lactis
10 reactions and 13 genes.

reaction | equation | compartment | EC | gene rule | PMID
F1PK: fructose 1 phosphate kinase | ATP + D Fructose 1 phosphate → ADP + D Fructose 1 6 bisphosphate + H | cytoplasm | - | llmg_1569 | -
FBA: fructose bisphosphate aldolase | D Fructose 1 6 bisphosphate ⇌ Dihydroxyacetone_phosphate + Glyceraldehyde 3 phosphate | cytoplasm | 4.1.2.13 | llmg_2167 | -
TPI: triose phosphate isomerase | Dihydroxyacetone_phosphate ⇌ Glyceraldehyde 3 phosphate | cytoplasm | 5.3.1.1 | llmg_1424 | -
GAPD: glyceraldehyde 3 phosphate dehydrogenase NAD | Glyceraldehyde 3 phosphate + NAD+ + Phosphate ⇌ 3 Phospho D glyceroyl phosphate + H + Nicotinamide adenine dinucleotide reduced | cytoplasm | 1.2.1.12, 1.2.1.59 | llmg_0530 or llmg_2539 | -
PGK: phosphoglycerate kinase | 3 Phospho D glyceroyl phosphate + ADP ⇌ 3 Phospho D glycerate + ATP | cytoplasm | 2.7.2.3 | llmg_0253 | -
PGM: phosphoglycerate mutase | 3 Phospho D glycerate ⇌ D Glycerate 2 phosphate | cytoplasm | 5.4.2.1, 5.4.2.11, 5.4.2.12 | llmg_0355 or llmg_1923 or llmg_1579 | -
ENO: enolase | D Glycerate 2 phosphate ⇌ H2O + Phosphoenolpyruvate | cytoplasm | 4.2.1.11 | llmg_0617 | -
FBP: fructose bisphosphatase | D Fructose 1 6 bisphosphate + H2O → D Fructose 6 phosphate + Phosphate | cytoplasm | 3.1.3.11 | llmg_0264 | -
PFK: phosphofructokinase | ATP + D Fructose 6 phosphate → ADP + D Fructose 1 6 bisphosphate + H | cytoplasm | 2.7.1.11 | llmg_1118 | -
PGI: glucose 6 phosphate isomerase | D Glucose 6 phosphate ⇌ D Fructose 6 phosphate | cytoplasm | 5.3.1.9 | llmg_2448 | -